EMBL GEMs Bifidobacterium longum NCC2705: Reactions with no subsystem
Organism: Bifidobacterium longum NCC2705
11 reactions and 7 genes.

- L-Homocysteine + L-Serine => H2O + L Cystathionine in the cytosol. Cystathionine b synthase, no gene assigned.
- H2O + L Cystathionine => 2-Oxobutanoate + L-Cysteine + Ammonium in the cytosol. Cystathionine g lyase, encoded by NP_695308.1.
- 2 Reduced glutathione + S-Sulfo-L-cysteine <=> L-Cysteine + Oxidized glutathione + H+ + Sulfite in the cytosol. SCYSSL, no gene assigned.
- 0.000215957 10-Formyltetrahydrofolate + 0.497466 L-Alanine + 0.000215957 S-Adenosyl-L-methionine + 0.286451 L-Arginine + 0.233442 L-Asparagine + 0.233442 L-Aspartate + 52.4155 ATP + 0.00504062 Calcium + 0.00504062 Chloride + 0.000557809 Coenzyme A + 9.68419e-05 Co2+ + 0.129292 CTP + 0.000686609 Cu2+ + 0.0886878 L-Cysteine + 0.0253397 DATP + 0.0261638 DCTP + 0.0261638 DGTP + 0.0253397 DTTP + 0.000215957 Flavin adenine dinucleotide oxidized + 0.00650293 Fe2+ + 0.00756142 Fe3+ + 0.254849 L-Glutamine + 0.254849 L-Glutamate + 0.59329 Glycine + 0.208303 GTP + 47.0666 H2O + 0.0917461 L-Histidine + 0.281354 L-Isoleucine + 0.189029 Potassium + 0.436303 L-Leucine + 0.332324 L-Lysine + 0.148832 L-Methionine + 0.00840103 Magnesium + 0.000215957 5,10-Methylenetetrahydrofolate + 0.000669178 Mn2+ + 9.68419e-05 Menaquinol 8 + 0.00177318 Nicotinamide adenine dinucleotide + 0.000432883 Nicotinamide adenine dinucleotide phosphate + 0.179414 L-Phenylalanine + 0.214074 L-Proline + 0.000215957 Pyridoxal 5'-phosphate + 0.000215957 Riboflavin + 0.208977 L-Serine + 0.004201 Sulfate + 0.000215957 5,6,7,8-Tetrahydrofolate + 0.000215957 Thiamine diphosphate + 0.245675 L-Threonine + 0.0550478 L-Tryptophan + 0.133541 L-Tyrosine + 0.0968419 Undecaprenyl-diphospho-N-acetylmuramoyl-(N-acetylglucosamine)-L-ala-D-glu-meso-2,6-diaminopimeloyl-D-ala-D-ala + 0.139553 UTP + 0.409798 L-Valine + 0.000330231 Zinc => 52.2462 ADP + 52.2462 H+ + 52.242 Phosphate + 0.749462 Diphosphate in the cytosol. Biomass reaction, no gene assigned.
- (S)-2-Acetolactate + H+ + Nicotinamide adenine dinucleotide phosphate - reduced => (R)-2,3-Dihydroxy-3-methylbutanoate + Nicotinamide adenine dinucleotide phosphate in the cytosol. Acetohydroxy acid isomeroreductase (EC 1.1.1.86), encoded by NP_695721.1 or NP_695722.1.
- Nicotinate D-ribonucleotide + Diphosphate <=> H+ + Nicotinate + 5-Phospho-alpha-D-ribose 1-diphosphate in the cytosol. Nicotinate phosphoribosyltransferase, encoded by NP_695491.1.
- 3-Phospho-D-glyceroyl phosphate + ADP <=> 3-Phospho-D-glycerate + ATP in the cytosol. Phosphoglycerate kinase, encoded by NP_695890.1.
- 3-Phospho-D-glycerate <=> D-Glycerate 2-phosphate in the cytosol. Phosphoglycerate mutase (EC 5.4.2.12), encoded by NP_696141.1.
- Coenzyme A + Pyruvate + Ferredoxin (oxidized form 4:2) <=> Acetyl-CoA + CO2 + H+ + Ferredoxin (reduced form 4:2) in the cytosol. Pyruvate synthase, no gene assigned.
- D-Glucose 6-phosphate + H2O => D-Glucose + Phosphate in the cytosol. PPGKr (EC 3.1.3.9), encoded by NP_695278.1.
- L-Glutamate + N-Succinyl-2-L-amino-6-oxoheptanedioate => 2-Oxoglutarate + N-Succinyl-LL-2,6-diaminoheptanedioate in the cytosol. Succinyldiaminopimelate transaminase (EC 2.6.1.17), no gene assigned.

Genes: NP_695308.1, NP_695721.1, NP_695722.1, NP_695491.1, NP_695890.1, NP_696141.1, NP_695278.1